Nicotinate and nicotinamide metabolism in Acetohalobium arabaticum (strain ATCC 49924 / DSM 5501 / Z-7288)
Subsystem of Path2Models BMID000000140418, a genome-scale metabolic model of Acetohalobium arabaticum (strain ATCC 49924 / DSM 5501 / Z-7288). It holds 16 reactions and 17 genes.
The model assigns no subsystems; reactions are grouped by the KEGG pathway of their KEGG reaction, so a group may be only a fragment of its pathway. Arrows are two-way because the pipeline did not curate directions.

1. Nicotinate D-ribonucleoside:orthophosphate ribosyltransferase, EC 2.4.2.1
   H(+) + nicotinate + alpha-D-ribose 1-phosphate(2-) <=> beta-D-ribosylnicotinate + phosphate  (intracellular)
   Genes: Acear_1710
   KEGG R02295

2. Nicotinate D-ribonucleotide phosphohydrolase, EC 3.1.3.5
   nicotinate beta-D-ribonucleotide + H2O <=> beta-D-ribosylnicotinate + phosphate  (intracellular)
   Genes: Acear_1557
   KEGG R03346

3. Nicotinate D-ribonucleotide:diphosphate phosphoribosyltransferase, EC 2.4.2.11
   H(+) + nicotinate + 5-phosphoribosyl diphosphate <=> diphosphate(3-) + nicotinate beta-D-ribonucleotide  (intracellular)
   Genes: Acear_0305
   KEGG R01724

4. Nicotinate-nucleotide:pyrophosphate phosphoribosyltransferase (carboxylating), EC 2.4.2.19
   2 H(+) + 5-phosphoribosyl diphosphate + quinolinate(2-) <=> diphosphate(3-) + CO(2) + nicotinate beta-D-ribonucleotide  (intracellular)
   Genes: Acear_1082 or MetaCyc_GHPK_332_MONOMER or MetaCyc_GHPK_1149_MONOMER
   KEGG R03348

5. ATP:nicotinamide-nucleotide adenylyltransferase, EC 2.7.7.1, 2.7.7.18
   H(+) + nicotinate beta-D-ribonucleotide + ATP <=> diphosphate(3-) + deamido-NAD(2-)  (intracellular)
   Genes: Acear_0577 or MetaCyc_GHPK_623_MONOMER
   KEGG R03005

6. deamido-NAD+:ammonia ligase (AMP-forming), EC 6.3.1.5, 6.3.5.1
   H(+) + diphosphate(3-) + AMP + NAD(+) <=> NH4(+) + ATP + deamido-NAD(2-)  (intracellular)
   Genes: Acear_1832 or Acear_2251 or MetaCyc_GHPK_2347_MONOMER or MetaCyc_GHPK_1914_MONOMER or MetaCyc_GHPK_2334_MONOMER
   KEGG R00189

7. Deamido-NAD+:L-glutamine amido-ligase (AMP-forming), EC 6.3.1.5, 6.3.5.1
   H2O + ATP + deamido-NAD(2-) + L-glutamine zwitterion <=> H(+) + diphosphate(3-) + AMP + NAD(+) + L-glutamate  (intracellular)
   Genes: Acear_1832 or Acear_2251
   KEGG R00257

8. ATP:nicotinamide-nucleotide adenylyltransferase, EC 2.7.7.1, 2.7.7.18
   H(+) + ATP + beta-nicotinamide D-ribonucleotide <=> diphosphate(3-) + NAD(+)  (intracellular)
   Genes: Acear_0577
   KEGG R00137

9. ATP:NAD+ 2'-phosphotransferase, EC 2.7.1.23
   H(+) + NADP(+) + ADP <=> ATP + NAD(+)  (intracellular)
   Genes: Acear_1731 or MetaCyc_GHPK_1813_MONOMER
   KEGG R00104

10. NADPH:NAD+ oxidoreductase, EC 1.6.1.1, 1.6.1.2
   NADPH + NAD(+) <=> NADH(2-) + NADP(+)  (intracellular)
   Genes: Acear_1731
   KEGG R00112

11. NADP+ 2'-phosphohydrolase, EC 3.1.3.-
   H2O + NADP(+) <=> NAD(+) + phosphate  (intracellular)
   KEGG R00118

12. NAD+ phosphohydrolase, EC 3.6.1.22, 3.6.1.9, 6.5.1.2
   H2O + NAD(+) <=> 2 H(+) + AMP + beta-nicotinamide D-ribonucleotide  (intracellular)
   KEGG R00103

13. Nicotinamide ribonucleotide phosphohydrolase, EC 3.1.3.5
   H2O + beta-nicotinamide D-ribonucleotide <=> beta-nicotinamide D-riboside + phosphate  (intracellular)
   Genes: Acear_1557 or MetaCyc_GHPK_1637_MONOMER
   KEGG R02323

14. N-Ribosylnicotinamide:orthophosphate ribosyltransferase, EC 2.4.2.1
   H(+) + nicotinamide + alpha-D-ribose 1-phosphate(2-) <=> beta-nicotinamide D-riboside + phosphate  (intracellular)
   Genes: Acear_1710
   KEGG R02294

15. L-aspartate:oxygen oxidoreductase, EC 1.4.3.16
   H(+) + hydrogen peroxide + Iminoaspartate <=> dioxygen + L-aspartate(1-)  (intracellular)
   Genes: MetaCyc_GHPK_2054_MONOMER
   KEGG R00481

16. glycerone phosphate:iminosuccinate alkyltransferase (cyclizing), EC 2.5.1.72
   Iminoaspartate + glycerone phosphate <=> 2 H2O + quinolinate(2-) + phosphate  (intracellular)
   KEGG R04292